Core_model_1_0_0_alpha (Toepfer-Lab/C3-C4_spectrum): L-alanine degradation II (to D-lactate)
Organism: an organism or community that the file does not name
4 reactions.

1. ALANINE-AMINOTRANSFERASE-RXN:Alanine aminotransferase (ALANINE_AMINOTRANSFERASE_RXN_c), EC 2.6.1.2
   2-KETOGLUTARATE + L-ALPHA-ALANINE ⇌ L-Glutamate + Pyruvate  (cytoplasm)

2. ALANINE-AMINOTRANSFERASE-RXN:Alanine aminotransferase (ALANINE_AMINOTRANSFERASE_RXN_x), EC 2.6.1.2
   L-ALPHA-ALANINE + 2-KETOGLUTARATE ⇌ L-Glutamate + Pyruvate  (peroxisome)

3. ALANINE-AMINOTRANSFERASE-RXN:Alanine aminotransferase (ALANINE_AMINOTRANSFERASE_RXN_m), EC 2.6.1.2
   2-KETOGLUTARATE + L-ALPHA-ALANINE ⇌ Pyruvate + L-Glutamate  (mitochondrion)

4. GLUTAMATE-DEHYDROGENASE-RXN:Glutamate dehydrogenase (GLUTAMATE_DEHYDROGENASE_RXN_m), EC 1.4.1.2
   L-Glutamate + NAD + H2O → H+ + 2-KETOGLUTARATE + NH3 + NADH  (mitochondrion)